KBase model GCF_000183135.1: Pyruvate metabolism
Organism: Paludibacter propionicigenes WB4
4 reactions and 5 genes.
The model file names no subsystems; reactions are grouped by the subsystem or pathway that their identifiers have in BiGG, VMH, KEGG or MetaCyc, so a group may be only a fragment of its pathway.

reaction | equation | compartment | EC | gene rule | PMID
rxn00162_c0: oxaloacetate carboxy-lyase (pyruvate-forming) | Oxaloacetate + H+ → CO2 + Pyruvate | cytosol | 1.1.1.38, 1.1.1.40, 4.1.1.112 | PALPR_RS04505 or PALPR_RS06330 | -
rxn00147_c0: ATP:pyruvate,water phosphotransferase | H2O + ATP + Pyruvate → Phosphate + AMP + Phosphoenolpyruvate + 3 H+ | cytosol | 2.7.9.2 | PALPR_RS01690 | -
rxn00151_c0: ATP:pyruvate,phosphate phosphotransferase | ATP + Phosphate + Pyruvate ⇌ PPi + AMP + Phosphoenolpyruvate + 2 H+ | cytosol | 2.7.9.1 | PALPR_RS00495 | -
rxn00161_c0: (S)-Malate:NADP+ oxidoreductase(oxaloacetate-decarboxylating) | NADP + L-Malate ⇌ NADPH + CO2 + Pyruvate | cytosol | 1.1.1.40 | PALPR_RS03015 | -